Butanoate metabolism in Fervidobacterium thailandensis FC2004
Subsystem of EMBL GEMs Fervidobacterium thailandensis FC2004, a genome-scale metabolic model of Fervidobacterium thailandensis FC2004. It holds 3 reactions and 3 genes.
The model file names no subsystems; reactions are grouped by the subsystem or pathway that their identifiers have in BiGG, VMH, KEGG or MetaCyc, so a group may be only a fragment of its pathway.

1. Butyrate kinase (BUTKr), EC 2.7.2.7
   ATP + Butyrate (n-C4:0) -> ADP + Butanoyl phosphate  (cytosol)
   Genes: WP_069293588.1 or WP_069293590.1

2. Phosphate butyryltransferase (PBUTT), EC 2.3.1.19
   Butanoyl-CoA + Phosphate <-> Coenzyme A + Butanoyl phosphate  (cytosol)
   Genes: WP_069293739.1

3. HCO3 equilibration reaction (HCO3E), EC 4.2.1.1
   CO2 + H2O <-> H+ + Bicarbonate  (cytosol)
   Genes: none (spontaneous)

Genes: WP_069293588.1, WP_069293590.1, WP_069293739.1